modelDecompSCT_new2 (opencobra/COBRA.papers): Pentose phosphate pathway
Organism: Homo sapiens
32 reactions and 21 genes.

reaction | equation | compartment | EC | gene rule | PMID
ARABR: Arabinose Reductase | H+ + NADPH + L-Arabinose → NADP+ + L-Arabinitol | several | 1.1.1.2, 1.1.1.21 | AKR1A1 or AKR7A2 or AKR1A1 or AKR1B1 | -
ABTD: L-Arabinitol 4-Dehydrogenase | NAD+ + L-Arabinitol ⇌ H+ + NADH + L-Xylulose | several | 1.1.1.12 | - | -
DGULND: Dehydro-L-Gulonate Decarboxylase | H+ + 3-Dehydro-L-Gulonate ⇌ CO2 + L-Xylulose | several | 4.1.1.34 | - | -
XYLUR: Xylulose Reductase | H+ + NADPH + L-Xylulose ⇌ NADP+ + Xylitol | several | 1.1.1.10 | DCXR | -
XYLTD_Dr: Xylitol Dehydrogenase (D-Xyulose-Forming) | NAD+ + Xylitol ⇌ H+ + NADH + D-Xylulose | several | - | - | -
r0784: Xylitol:NAD Oxidoreductase Pentose And Glucuronate Interconversions | NAD+ + Xylitol ⇌ H+ + NADH + L-Xylulose | several | 1.1.1.10, 1.1.1.14, 1.1.1.15 | - | -
ABTD1: L-Arabinitol 4-Dehydrogenase | NAD+ + D-Arabitol ⇌ H+ + NADH + L-Xylulose | several | - | - | -
HMR_4592: Xylitol:NADP+ Oxidoreductase | H+ + NADPH + Aldehydo-D-Xylose ⇌ NADP+ + Xylitol | several | - | AKR1B1 or AKR1B10 | -
G6PDH1rer: Glucose-6-Phosphate Dehydrogenase, Endoplasmic Reticulum | NAD+ + D-Glucose 6-Phosphate ⇌ H+ + NADH + 6-Phospho-D-Glucono-1,5-Lactone | several | - | H6PD | -
G6PDH2rer: Glucose 6-Phosphate Dehydrogenase, Endoplasmic Reticulum | NADP+ + D-Glucose 6-Phosphate ⇌ H+ + NADPH + 6-Phospho-D-Glucono-1,5-Lactone | several | - | H6PD or G6PD | -
PGLer: 6-Phosphogluconolactonase, Endoplasmic Reticulum | H2O + 6-Phospho-D-Glucono-1,5-Lactone → H+ + 6-Phospho-D-Gluconate | several | 3.1.1.31 | H6PD | -
RE0124C: Diamine N-Acetyltransferase | ATP + D-Gluconate ⇌ H+ + ADP + 6-Phospho-D-Gluconate | several | - | - | -
PGLc: 6-Phosphogluconolactonase | 3 H2O + 3 6-Phospho-D-Glucono-1,5-Lactone → 3 H+ + 3 6-Phospho-D-Gluconate | several | - | PGLS | -
RBK_D: D-Ribulokinase | ATP + D-Ribulose → H+ + ADP + D-Ribulose 5-Phosphate | several | - | RBKS | -
r0249: D-Ribose-5-Phosphate Ketol-Isomerase | Alpha-D-Ribose 5-Phosphate ⇌ D-Ribulose 5-Phosphate | several | 5.3.1.6 | RPIA | -
RPEc: Ribulose 5-Phosphate 3-Epimerase | 2 D-Ribulose 5-Phosphate ⇌ 2 D-Xylulose 5-Phosphate | several | - | RPE or RPE | -
RPE: Ribulose 5-Phosphate 3-Epimerase | D-Ribulose 5-Phosphate ⇌ D-Xylulose 5-Phosphate | several | 5.1.3.1 | RPE or RPE | -
TKT1: Transketolase | Alpha-D-Ribose 5-Phosphate + D-Xylulose 5-Phosphate ⇌ Glyceraldehyde 3-Phosphate + Sedoheptulose 7-Phosphate | several | 2.2.1.1 | TKT or TKTL2 or TKTL1 | -
TALA: Transaldolase | Glyceraldehyde 3-Phosphate + Sedoheptulose 7-Phosphate ⇌ D-Fructose 6-Phosphate + D-Erythrose 4-Phosphate | several | 2.2.1.2 | TALDO1 | -
TKT2: Transketolase | D-Xylulose 5-Phosphate + D-Erythrose 4-Phosphate ⇌ Glyceraldehyde 3-Phosphate + D-Fructose 6-Phosphate | several | 2.2.1.1 | TKT or TKTL2 or TKTL1 | -
UDPGNP: UDPglucuronate Uridine-Diphosphohydrolase | H2O + Uridine-5'-Diphosphate-Glucuronate → H+ + Uridine Diphosphate + D-Glucuronate | several | 2.4.1.17, 3.2.1 | - | -
GULNDer: Gulonate Dehydrogenase, Endoplasmic Reticulum | H+ + NADPH + D-Glucuronate ⇌ NADP+ + L-Gulonate | several | 1.1.1.19, 1.1.1.2 | - | -
GULN3D: L-Gulonate 3-Dehydrogenase | NAD+ + L-Gulonate ⇌ H+ + NADH + 3-Dehydro-L-Gulonate | several | 1.1.1.45 | - | -
r0796: Ribitol:NAD+ 2-Oxidoreductase Pentose And Glucuronate Interconversions | H+ + NADH + D-Ribose ⇌ NAD+ + D-Ribitol | several | 1.1.1.21 | - | -
G6PDH2c: Glucose 6-Phosphate Dehydrogenase | 3 NADP+ + 3 D-Glucose 6-Phosphate → 3 H+ + 3 NADPH + 3 6-Phospho-D-Glucono-1,5-Lactone | several | - | G6PD | -
GLYPHEHYc: Hydrolysis of Glycylphenylalanine | H2O + Glycyl-Phenylalanine ⇌ Glycine + L-Phenylalanine | several | 3.4.11.2, 3.4.13 | - | -
PPM: Phosphopentomutase | Alpha-D-Ribose 1-Phosphate ⇌ Alpha-D-Ribose 5-Phosphate | several | 5.4.2, 5.4.2.2, 5.4.2.7 | PGM1 or PGM2 | -
PRPPS: Phosphoribosylpyrophosphate Synthetase | ATP + Alpha-D-Ribose 5-Phosphate ⇌ H+ + AMP + 5-Phospho-Alpha-D-Ribose 1-Diphosphate | several | 2.7.6.1 | PRPS1L1 or PRPS1 or PRPS1L1 or PRPS2 | -
r0570: 2-Deoxy-D-Ribose 1-Phosphate 1, 5-Phosphomutase Ec:5.4.2.7 | 2-Deoxy-D-Ribose 1-Phosphate ⇌ 2-Deoxy-D-Ribose 5-Phosphate | several | - | PGM2 | -
DRPA: Deoxyribose-Phosphate Aldolase | 2-Deoxy-D-Ribose 5-Phosphate → Acetaldehyde + Glyceraldehyde 3-Phosphate | several | 4.1.2.4 | DERA | -
RBK: Ribokinase | ATP + D-Ribose → H+ + ADP + Alpha-D-Ribose 5-Phosphate | several | 2.7.1.15 | RBKS | -
DRBK: Deoxyribokinase | ATP + 2-Deoxy-D-Ribose → H+ + ADP + 2-Deoxy-D-Ribose 5-Phosphate | several | 2.7.1.15 | RBKS | -

Genes: AKR1A1, AKR7A2, AKR1B1, DERA, H6PD, G6PD, RBKS, DCXR, RPIA, PGLS, RPE, PGM1, PGM2, PRPS1L1, PRPS1, PRPS2, TALDO1, TKT, TKTL2, TKTL1, AKR1B10